One subsystem of The Consensus Genome-Scale Metabolic Model of Yeast (hongzhonglu/digital_cell_course), a genome-scale metabolic model of Saccharomyces cerevisiae S288C: 5 reactions and 4 genes.

1. phosphoacetylglucosamine mutase, EC 5.4.2.3
   N-acetyl-D-glucosamine 6-phosphate ⇌ N-acetyl-alpha-D-glucosamine 1-phosphate  (cytoplasm)
   Genes: PCM1 [YEL058W]
   Evidence: PMID 8174553

2. phosphoglucosamine mutase, EC 5.4.2.3
   alpha-D-glucosamine 1-phosphate ⇌ alpha-D-glucosamine 6-phosphate  (cytoplasm)
   Genes: PCM1 [YEL058W]
   Evidence: PMID 8174553

3. glucosamine-6-phosphate deaminase
   alpha-D-glucosamine 6-phosphate + H2O → ammonium + D-fructose 6-phosphate  (cytoplasm)
   Evidence: PMID 369615

4. NADH:ferricytochrome-b5 oxidoreductase, EC 1.6.2.2
   NADH + 2 Ferricytochrome b5 ⇌ H+ + NAD + 2 Ferrocytochrome b5  (endoplasmic reticulum membrane)
   Genes: CBR1 [YIL043C] or PGA3 [YML125C]
   Note: added after new annotation (PR #142)

5. NADH-cytochrome b5 reductase 1 (EC 1.6.2.2) (Microsomal cytochrome b reductase) (P35)
   NADH + 2 Ferricytochrome b5 ⇌ H+ + NAD + 2 Ferrocytochrome b5  (mitochondrion)
   Genes: CBR1 [YIL043C] or MCR1 [YKL150W] or PGA3 [YML125C]
   Note: added after new annotation (PR #142)

Subsystem: Amino sugar and nucleotide sugar metabolism